Cardiolipin Biosynthesis CL(i-15:0/a-17:0/a-21:0/a-25:0) (PW578555)

Organism: Bos taurus
Category: Metabolic
Propagated by homology from PW374884

Description:
Cardiolipin (CL) is an important component of the inner mitochondrial membrane where it constitutes about 20% of the total lipid composition. It is essential for the optimal function of numerous enzymes that are involved in mitochondrial energy metabolism (Wikipedia). Cardiolipin biosynthesis occurs mainly in the mitochondria, but there also exists an alternative synthesis route for CDP-diacylglycerol that takes place in the endoplasmic reticulum. This second route may supplement this pathway. All membrane-localized enzymes are coloured dark green in the image. First, dihydroxyacetone phosphate (or glycerone phosphate) from glycolysis is used by the cytosolic enzyme glycerol-3-phosphate dehydrogenase [NAD(+)] to synthesize sn-glycerol 3-phosphate. Second, the mitochondrial outer membrane enzyme glycerol-3-phosphate acyltransferase esterifies an acyl-group to the sn-1 position of sn-glycerol 3-phosphate to form 1-acyl-sn-glycerol 3-phosphate (lysophosphatidic acid or LPA). Third, the enzyme 1-acyl-sn-glycerol-3-phosphate acyltransferase converts LPA into phosphatidic acid (PA or 1,2-diacyl-sn-glycerol 3-phosphate) by esterifying an acyl-group to the sn-2 position of the glycerol backbone. PA is then transferred to the inner mitochondrial membrane to continue cardiolipin synthesis. Fourth, magnesium-dependent phosphatidate cytidylyltransferase catalyzes the conversion of PA into CDP-diacylglycerol. Fifth, CDP-diacylglycerol--glycerol-3-phosphate 3-phosphatidyltransferase synthesizes phosphatidylglycerophosphate (PGP). Sixth, phosphatidylglycerophosphatase and protein-tyrosine phosphatase dephosphorylates PGP to form phosphatidylglycerol (PG). Last, cardiolipin synthase catalyzes the synthesis of cardiolipin by transferring a phosphatidyl group from a second CDP-diacylglycerol to PG. It requires a divalent metal cation cofactor.

Reactions among these elements:
1. Dihydroxyacetone phosphate + NADH => Glycerol 3-phosphate + NAD; enzyme: Glycerol-3-phosphate dehydrogenase [NAD(+)], cytoplasmic (GPD1)
2. Isopentadecanoyl-CoA + Glycerol 3-phosphate => Coenzyme A + LysoPA(i-15:0/0:0); enzyme: Glycerol-3-phosphate acyltransferase

Proteins:
Glycerol-3-phosphate dehydrogenase [NAD(+)], cytoplasmic (GPD1, Q5EA88); Glycerol-3-phosphate dehydrogenase [NAD(+)], cytoplasmic (GPD1, Q2HJE6); Phosphatidate cytidylyltransferase 2 (CDS2, A0JNC1); CDP-diacylglycerol--glycerol-3-phosphate 3-phosphatidyltransferase, mitochondrial (PGS1, Q2KJ28); Glycerol-3-phosphate acyltransferase; 1-Acyl-sn-glycerol-3-phosphate acyltransferase epsilon; Phosphatidylglycerophosphatase and protein-tyrosine phosphatase 1; Cardiolipin synthase

Genes in the diagram:
GPAM, AGPAT4, PTPMT1, CRLS1

Metabolites:
Anteisoheptadecanoyl-CoA; CDP-DG(a-21:0/a-25:0); CDP-DG(i-15:0/a-17:0); Coenzyme A; Cytidine monophosphate; Cytidine triphosphate; Dihydroxyacetone phosphate; Glycerol 3-phosphate; Hydrogen Ion; Isopentadecanoyl-CoA; LysoPA(i-15:0/0:0); NAD; NADH; PG(16:0/16:0); Phosphate; Pyrophosphate; Water